One subsystem of Generated by homology with MetaCyc database (JunGeng/Microbiota-D3), a genome-scale metabolic model of Bacteroides thetaiotaomicron: 3 reactions and 3 genes.

- 2-oxobutanoate + H+ + pyruvate -> (S)-2-aceto-2-hydroxybutanoate + CO2 in the system. (S)-2-aceto-2-hydroxybutanoate synthase;acetohydroxybutanoate synthase;pyruvate:2-oxobutanoate acetaldehydetransferase (decarboxylating) (EC 2.2.1.6), encoded by NP_810990.1.
- (S)-2-aceto-2-hydroxybutanoate + NADH-P-OR-NOP + H+ -> (R)-2,3-dihydroxy-3-methylpentanoate + NAD(P)+ in the system. 2-aceto-2-hydroxy-butanoate:NADP+ oxidoreductase (isomerizing);2-aceto-2-hydroxy-butanoate isomeroreductase (EC 1.1.1.383), encoded by NP_810987.1.
- (R)-2,3-dihydroxy-3-methylpentanoate -> (S)-3-methyl-2-oxopentanoate + H2O in the system. 2,3-dihydroxy-3-methylvalerate hydro-lyase;(R)-2,3-dihydroxy-3-methylpentanoate dehydratase;dihydroxy-acid dehydratase (EC 4.2.1.9), encoded by NP_810991.1.

Subsystem: L-isoleucine biosynthesis IV